Transport, endoplasmic reticular in Homo sapiens
Subsystem of biomass (sysbiolux/ISB705MetabolicNetworkModeling), a genome-scale metabolic model of Homo sapiens. It holds 63 reactions and 5 genes.

- Dihydrotestosterone [endoplasmic reticulum] <=> Dihydrotestosterone [cytosol]. 5 Alpha Dihydrotesterone Intracellular Transport, no gene assigned. MetaNetX MNXR95060.
- Androsterone [endoplasmic reticulum] <=> Androsterone [cytosol]. Androsterone Intracellular Transport, no gene assigned. MetaNetX MNXR95838.
- Arachidonic acid [cytosol] <=> Arachidonic acid [endoplasmic reticulum]. Intracellular Transport, no gene assigned. MetaNetX MNXR95918.
- Arachidonic acid [cytosol] + L-Carnitine [endoplasmic reticulum] <=> Arachidonic acid [endoplasmic reticulum] + L-Carnitine [cytosol]. Utilized Transport, no gene assigned. MetaNetX MNXR106317.
- Stearidonic acid [cytosol] + L-Carnitine [endoplasmic reticulum] <=> L-Carnitine [cytosol] + Stearidonic acid [endoplasmic reticulum]. Utilized Transport, no gene assigned. MetaNetX MNXR106320.
- L-Carnitine [cytosol] + O-Octadecanoyl-R-Carnitine [endoplasmic reticulum] <=> L-Carnitine [endoplasmic reticulum] + O-Octadecanoyl-R-Carnitine [cytosol]. HMR 2817, encoded by SLC22A5.
- CoA + O-Octadecanoyl-R-Carnitine <=> Stearoyl-CoA + L-Carnitine in the endoplasmic reticulum. Carnitine O-Acetyltransferase (EC 2.3.1.7), encoded by CRAT.
- ATP [cytosol] + ADP [endoplasmic reticulum] <=> ADP [cytosol] + ATP [endoplasmic reticulum]. "ADP/ATP Transporter, Endoplasmic Reticulum" (EC 2.7.4.6), no gene assigned. KEGG R00124; MetaNetX MNXR96123.
- ATP [cytosol] + AMP [endoplasmic reticulum] <=> AMP [cytosol] + ATP [endoplasmic reticulum]. "AMP/ATP Transporter, Endoplasmic Reticulum", no gene assigned. MetaNetX MNXR96124.
- Bilirubin diglucuronide [cytosol] <=> Bilirubin diglucuronide [endoplasmic reticulum]. Glucuronidated Compound Transport, no gene assigned. MetaNetX MNXR96253.
- Mono(Glucosyluronic Acid)Bilirubin [cytosol] <=> Mono(Glucosyluronic Acid)Bilirubin [endoplasmic reticulum]. Glucuronidated Compound Transport, no gene assigned. MetaNetX MNXR96257.
- Bilirubin [cytosol] <=> Bilirubin [endoplasmic reticulum]. "Lipid, Flip-Flop Intracellular Transport", no gene assigned. MetaNetX MNXR96262.
- N-Acylsphingosine [cytosol] <=> N-Acylsphingosine [endoplasmic reticulum]. Ceramide Transport Protein, encoded by CERT1. MetaNetX MNXR96644.
- D-Glucosyl-N-Acylsphingosine [cytosol] <=> D-Glucosyl-N-Acylsphingosine [endoplasmic reticulum]. Ceramide Transport Protein, encoded by CERT1. MetaNetX MNXR96646.
- CO2 [cytosol] <=> CO2 [endoplasmic reticulum]. CO2 Endoplasmic Reticular Transport via Diffusion, no gene assigned. MetaNetX MNXR96810.
- Estradiol [endoplasmic reticulum] <=> Estradiol [cytosol]. "Transport of Estradiol, Endoplasmatic Reticulum", no gene assigned. MetaNetX MNXR97955.
- Estriol [endoplasmic reticulum] <=> Estriol [cytosol]. "Transport of Estriol, Endoplasmatic Reticulum", no gene assigned. MetaNetX MNXR97958.
- Estrone [endoplasmic reticulum] <=> Estrone [cytosol]. "Transport of Estrone, Endoplasmatic Reticulum", no gene assigned. MetaNetX MNXR97963.
- Formic acid [cytosol] <=> Formic acid [endoplasmic reticulum]. "Transport of Formate, Endoplasmatic Reticulum", no gene assigned. MetaNetX MNXR99620.
- L-Glutamic acid [cytosol] <=> L-Glutamic acid [endoplasmic reticulum]. Intracellular Transport, no gene assigned. MetaNetX MNXR100301.
- Glutathione [cytosol] <=> Glutathione [endoplasmic reticulum]. Glutathione Transport via Diffusion, no gene assigned. MetaNetX MNXR100449.
- Leukotriene A4 [cytosol] <=> Leukotriene A4 [endoplasmic reticulum]. Transport of Leukotriene Intracellular, no gene assigned. MetaNetX MNXR101044.
- Leukotriene D4 [cytosol] <=> Leukotriene D4 [endoplasmic reticulum]. "Transport of Leukotriene D4, Endoplasmatic Reticulum", no gene assigned. MetaNetX MNXR101047.
- Oxygen [cytosol] <=> Oxygen [endoplasmic reticulum]. "Transport of Oxygen, Endoplasmic Reticulum", no gene assigned. MetaNetX MNXR102090.
- Pyrophosphate [cytosol] <=> Pyrophosphate [endoplasmic reticulum]. "Diphosphate Transporter, Endoplasmic Reticulum", no gene assigned. MetaNetX MNXR103112.
- Prostaglandin I2 [cytosol] <=> Prostaglandin I2 [endoplasmic reticulum]. "Prostaglandin I2 Transport, Endoplasmatic Reticulum", no gene assigned. MetaNetX MNXR103207.
- Sphinganine [endoplasmic reticulum] <=> Sphinganine [cytosol]. Sphinganine Intracellular Transport, no gene assigned. MetaNetX MNXR104483.
- Testosterone [endoplasmic reticulum] <=> Testosterone [cytosol]. Testosterone Intracellular Transport, no gene assigned. MetaNetX MNXR104959.
- Thromboxane A2 [cytosol] <=> Thromboxane A2 [endoplasmic reticulum]. Thromboxane A2 Intracellular Transport, no gene assigned. MetaNetX MNXR104980.
- Uridine 5'-monophosphate [endoplasmic reticulum] + UDP-D-Xylose [cytosol] <=> Uridine 5'-monophosphate [cytosol] + UDP-D-Xylose [endoplasmic reticulum]. UDP-Xyl Endoplasmic Reticular Transport via CMP Antiport, no gene assigned. MetaNetX MNXR105075.
- "(24S)-7Alpha,24-Dihydroxycholesterol" [endoplasmic reticulum] <=> "(24S)-7Alpha,24-Dihydroxycholesterol" [cytosol]. 24 Trihydroxy Cholesterol Transport, no gene assigned. MetaNetX MNXR105239.
- "7-a,27-Dihydroxycholesterol" [endoplasmic reticulum] <=> "7-a,27-Dihydroxycholesterol" [cytosol]. 27 Trihydroxy Cholesterol Transport, no gene assigned. MetaNetX MNXR105241.
- D-Ribose 5-phosphate [cytosol] <=> D-Ribose 5-phosphate [endoplasmic reticulum]. Free Diffusion, no gene assigned. MetaNetX MNXR103411.
- D-Ribulose 5-phosphate [cytosol] <=> D-Ribulose 5-phosphate [endoplasmic reticulum]. Free Diffusion, no gene assigned. MetaNetX MNXR105400.
- Cholic acid [cytosol] <=> Cholic acid [endoplasmic reticulum]. Active Transport, no gene assigned. MetaNetX MNXR105409.
- Chenodeoxycholic acid [cytosol] <=> Chenodeoxycholic acid [endoplasmic reticulum]. Facilitated Diffusion, no gene assigned. MetaNetX MNXR105415.
- Cholesterol [lysosome] <=> Cholesterol [endoplasmic reticulum]. Vesicular Transport, no gene assigned.
- Cholesterol [endoplasmic reticulum] <=> Cholesterol [cytosol]. Transport of Cholesterol into the Cytosol, no gene assigned. MetaNetX MNXR96700.
- Phosphate [endoplasmic reticulum] + Glucose 6-phosphate [cytosol] => Phosphate [cytosol] + Glucose 6-phosphate [endoplasmic reticulum]. Major Facilitator (Mfs) Tcdb:2.A.1.4.5, encoded by SLC37A4.
- Uridine diphosphate glucuronic acid [cytosol] <=> Uridine diphosphate glucuronic acid [endoplasmic reticulum]. Utilized Transport, no gene assigned. MetaNetX MNXR105066.
- Farnesyl pyrophosphate [cytosol] <=> Farnesyl pyrophosphate [endoplasmic reticulum]. Transport of Farnesyl Diphosphate into the Endoplasmic Reticulum, no gene assigned. MetaNetX MNXR99646.
- Prostaglandin E2 [endoplasmic reticulum] <=> Prostaglandin E2 [cytosol]. "Transport of Prostaglandin E2, Endoplasmatic Reticulum", no gene assigned.
- H2O [cytosol] + ATP [cytosol] + Androstanedione [endoplasmic reticulum] => Hydrogen Ion [cytosol] + ADP [cytosol] + Phosphate [cytosol] + Androstanedione [cytosol]. "Transport of 5Alpha-Androstane-3, 17-Dione, Endoplasmatic Reticulum", no gene assigned.
- Hydrogen Ion [cytosol] <=> Hydrogen Ion [endoplasmic reticulum]. "H Transporter, Endoplasmic Reticulum", no gene assigned. MetaNetX MNXR100765.
- Uridine diphosphategalactose [cytosol] => Uridine diphosphategalactose [endoplasmic reticulum]. "UDPgalactose Transport, Endoplasmatic Reticulum", no gene assigned.
- Dihydroceramide [cytosol] => Dihydroceramide [endoplasmic reticulum]. "Dihydroceramide Transport, Endoplasmatic Reticulum", no gene assigned.
- Galactosylceramide (d18:1/16:0) [cytosol] <=> Galactosylceramide (d18:1/16:0) [endoplasmic reticulum]. Galactocerebroside Intracellular Transport, no gene assigned.
- R Total [cytosol] <=> R Total [endoplasmic reticulum]. Fatty Acid Intracellular Transport, no gene assigned.
- Prostaglandin D2 [cytosol] <=> Prostaglandin D2 [endoplasmic reticulum]. HMR 1331 (EC 1.1.1.188), no gene assigned.
- Uridine 5'-monophosphate [endoplasmic reticulum] + Uridine diphosphategalactose [cytosol] => Uridine 5'-monophosphate [cytosol] + Uridine diphosphategalactose [endoplasmic reticulum]. HMR 6385, encoded by SLC35A2.
- Galactosyl Glucosyl Ceramide [endoplasmic reticulum] <=> Galactosyl Glucosyl Ceramide [cytosol]. HMR 9627 (EC 2.3.1.57), no gene assigned.
- Benzoic acid [cytosol] <=> Benzoic acid [endoplasmic reticulum]. "Benzene Transporter, Endoplasmic Reticulum", no gene assigned. MetaNetX MNXR96370.
- Dehydroepiandrosterone [endoplasmic reticulum] <=> Dehydroepiandrosterone [cytosol]. Dehydroepiandrosterone Transport, no gene assigned. MetaNetX MNXR97398.
- D-Glucose [cytosol] <=> D-Glucose [endoplasmic reticulum]. "Glucose Transport, Endoplasmic Reticulum", no gene assigned. MetaNetX MNXR100188.
- Pyrophosphate [cytosol] + Phosphate [endoplasmic reticulum] <=> Phosphate [cytosol] + Pyrophosphate [endoplasmic reticulum]. Utilized Transport, no gene assigned. MetaNetX MNXR106329.
- Lithocholic acid [endoplasmic reticulum] <=> Lithocholic acid [cytosol]. "Transport of Lithocholate, Intracellular", no gene assigned.
- Ecgonine methyl ester [endoplasmic reticulum] <=> Ecgonine methyl ester [cytosol]. "Transport of Succinic Semialdehyde, Mitochondrial", no gene assigned.
- Cocaine [cytosol] <=> Cocaine [endoplasmic reticulum]. "Transport of Cocaine, Endoplasmic Reticulum", no gene assigned.
- Prostaglandin H2 [cytosol] <=> Prostaglandin H2 [endoplasmic reticulum]. HMR 1311 (EC 5.3.99.4), no gene assigned.
- O-Phosphoethanolamine [endoplasmic reticulum] <=> O-Phosphoethanolamine [cytosol]. HMR 9634, no gene assigned.
- "7-a,25-Dihydroxycholesterol" [endoplasmic reticulum] <=> "7-a,25-Dihydroxycholesterol" [cytosol]. 25 Trihydroxy Cholesterol Transport, no gene assigned. MetaNetX MNXR105240.
- 24-Hydroxycholesterol [endoplasmic reticulum] => 24-Hydroxycholesterol [cytosol]. "Transport of (24S)-24-Hydroxycholesterol, Endoplasmatic Reticulum, within Lipoproteins", no gene assigned.
- 25-Hydroxycholesterol [endoplasmic reticulum] => 25-Hydroxycholesterol [cytosol]. "Transport of 25-Hydroxycholesterol, Endoplasmatic Reticulum, within Lipoproteins", no gene assigned.